Path2Models BMID000000140470: Insect hormone biosynthesis
Organism: Shewanella loihica (strain ATCC BAA-1088 / PV-4)
1 reaction.
The model assigns no subsystems; reactions are grouped by the KEGG pathway of their KEGG reaction, so a group may be only a fragment of its pathway. Arrows are two-way because the pipeline did not curate directions.

- H(+) + (2E,6E)-farnesal + NADPH ⇌ (2E,6E)-farnesol + NADP(+) in the intracellular. 2-trans,6-trans-farnesol:NADP+ 1-oxidoreductase (EC 1.1.1.216), no gene assigned.